tricarboxylic acid cycle in Arabidopsis thaliana
Subsystem of Arnold2014_WT_Cntl_Loopless_tpt2 (HAHerrmann/FluxSamplingCol0Fum2), a genome-scale metabolic model of Arabidopsis thaliana. It holds 5 reactions and 16 genes.

- NAD+ + Isocitrate => NADH + alpha-Ketoglutarate, 2-Oxoglutarate + CO2, carbon dioxide in the mitochondrion. iCit dehydrogenase (EC 1.1.1.41), encoded by (IDH1 [AT4G35260] or IDH2 [AT2G17130] or IDH-III [AT4G35650]) and (IDH-V [AT5G03290] or IDH-VI [AT3G09810]). Closed in the default model.
- alpha-Ketoglutarate, 2-Oxoglutarate + H+, proton + Lipoamide => Succinyldihydrolipoamide + CO2, carbon dioxide in the mitochondrion. KG dehydrogenase (EC 1.2.4.2), encoded by 2*(AT5G65750 or AT3G55410). Closed in the default model.
- CoA + Succinyldihydrolipoamide => Dihydrolipoamide + Succinyl-CoA in the mitochondrion. DHL succinyltransferase (EC 2.3.1.61), encoded by 3*(AT5G55070 or AT4G26910). Closed in the default model.
- Succinyl-CoA + Orthophosphate + ADP => CoA + ATP + Succinate in the mitochondrion. SCA-CoA ligase (EC 6.2.1.5), encoded by (AT5G08300 or AT5G23250) and AT2G20420. Closed in the default model.
- H2O, water + Fumarate => Malate in the mitochondrion. Fum hydratase (EC 4.2.1.2), encoded by FUM1 [AT2G47510] or FUM2 [AT5G50950]. Closed in the default model.

Genes: IDH1, IDH2, IDH-III, IDH-V, IDH-VI, 2*, AT5G65750, AT3G55410, 3*, AT5G55070, AT4G26910, AT5G08300, AT5G23250, AT2G20420, FUM1, FUM2